model_updatedBiggDatabase (BioSystemsUM/bit-analysis): Transport (part 3 of 3)
Organism: an organism or community that the file does not name
559 reactions and 92 genes.
The model file names no subsystems; reactions are grouped by the subsystem or pathway that their identifiers have in BiGG, VMH, KEGG or MetaCyc, so a group may be only a fragment of its pathway.

375. 3cmp_e⇌
   3cmp e 3 CMP C9H12N3O8P [extracellular space] => 3cmp_e_3 CMP C9H12N3O8P_C9H12N3O8P [outside]

376. atp c+h2o c+salchs2fe p→adp c+h c+pi c+salchs2fe c
   salchs2fe p Salmochelin-S2-Fe-III [periplasm] + atp c ATP C10H12N5O13P3 [cytosol] + h2o c H2O H2O [cytosol] => pi c Phosphate [cytosol] + adp c ADP C10H12N5O10P2 [cytosol] + h c H+ [cytosol] + salchs2fe c Salmochelin-S2-Fe-III [cytosol]

377. h e+hxan e→h c+hxan c
   hxan e Hypoxanthine [extracellular space] + h e H+ [extracellular space] => h c H+ [cytosol] + hxan c Hypoxanthine [cytosol]

378. hxan p⇌hxan c
   hxan p Hypoxanthine [periplasm] <=> hxan c Hypoxanthine [cytosol]

379. cysi L e⇌
   cysi L e L Cystine C6H12N2O4S2 [extracellular space] => cysi__L_e_L Cystine C6H12N2O4S2_C6H12N2O4S2 [outside]

380. atp c+h2o c+glyb p→adp c+glyb c+h c+pi c
   glyb p Glycine betaine [periplasm] + atp c ATP C10H12N5O13P3 [cytosol] + h2o c H2O H2O [cytosol] => pi c Phosphate [cytosol] + adp c ADP C10H12N5O10P2 [cytosol] + h c H+ [cytosol] + glyb c Glycine betaine [cytosol]

381. pep c+manglyc p→man6pglyc c+pyr c
   pep c Phosphoenolpyruvate [cytosol] + manglyc p 2(alpha-D-Mannosyl)-D-glycerate [periplasm] => man6pglyc c 2(alpha-D-Mannosyl-6-phosphate)-D-glycerate [cytosol] + pyr c Pyruvate [cytosol]

382. o2 c⇌o2 m
   o2 c O2 O2 [cytosol] <=> o2 m O2 O2 [mitochondria]

383. atp c+h2o c+alaala p→adp c+alaala c+h c+pi c
   alaala p D-Alanyl-D-alanine [periplasm] + atp c ATP C10H12N5O13P3 [cytosol] + h2o c H2O H2O [cytosol] => pi c Phosphate [cytosol] + adp c ADP C10H12N5O10P2 [cytosol] + h c H+ [cytosol] + alaala c D-Alanyl-D-alanine [cytosol]

384. atp c+h2o c+pg140 c→adp c+h c+pi c+pg140 p
   atp c ATP C10H12N5O13P3 [cytosol] + h2o c H2O H2O [cytosol] + pg140 c Phosphatidylglycerol (ditetradecanoyl, n-C14:0) [cytosol] => pi c Phosphate [cytosol] + adp c ADP C10H12N5O10P2 [cytosol] + h c H+ [cytosol] + pg140 p Phosphatidylglycerol (ditetradecanoyl, n-C14:0) [periplasm]
   Genes: NP_215789

385. adp c+atp m⇌atp c+adp m, EC 2.7.4.6
   adp c ADP C10H12N5O10P2 [cytosol] + atp m ATP C10H12N5O13P3 [mitochondria] <=> atp c ATP C10H12N5O13P3 [cytosol] + adp m ADP C10H12N5O10P2 [mitochondria]

386. h e+met L e→h c+met L c
   h e H+ [extracellular space] + met L e L-Methionine [extracellular space] => h c H+ [cytosol] + met L c L-Methionine [cytosol]

387. atp c+h2o c+pgp161 c→adp c+h c+pi c+pgp161 p
   pgp161 c Phosphatidylglycerophosphate (dihexadec-9-enoyl, n-C16:1) [cytosol] + atp c ATP C10H12N5O13P3 [cytosol] + h2o c H2O H2O [cytosol] => pi c Phosphate [cytosol] + adp c ADP C10H12N5O10P2 [cytosol] + h c H+ [cytosol] + pgp161 p Phosphatidylglycerophosphate (dihexadec-9-enoyl, n-C16:1) [periplasm]
   Genes: NP_215789

388. metsox S L e⇌
   metsox S L e L-Methionine Sulfoxide [extracellular space] => metsox_S__L_e_L-Methionine Sulfoxide_C5H11NO3S [outside]

389. no_e⇌
   no e Nitric oxide [extracellular space] => no_e_Nitric oxide_NO [outside]

390. atp c+h2o c+malt p→adp c+h c+malt c+pi c, EC 3.6.3.19
   malt p Maltose C12H22O11 [periplasm] + atp c ATP C10H12N5O13P3 [cytosol] + h2o c H2O H2O [cytosol] => pi c Phosphate [cytosol] + adp c ADP C10H12N5O10P2 [cytosol] + h c H+ [cytosol] + malt c Maltose C12H22O11 [cytosol]

391. dca_e⇌
   dca e Decanoate (n-C10:0) [extracellular space] => dca_e_Decanoate (n-C10:0)_C10H19O2 [outside]

392. fusa_e⇌
   fusa e Fusidic acid [extracellular space] => fusa_e_Fusidic acid_C31H48O5 [outside]

393. udpgal c⇌udpgal x
   udpgal c UDPgalactose [cytosol] <=> udpgal x UDPgalactose [peroxisome/glyoxysome]

394. atp c+h2o c+lipa c→adp c+h c+pi c+lipa p
   lipa c KDO(2)-lipid (A) [cytosol] + atp c ATP C10H12N5O13P3 [cytosol] + h2o c H2O H2O [cytosol] => pi c Phosphate [cytosol] + adp c ADP C10H12N5O10P2 [cytosol] + h c H+ [cytosol] + lipa p KDO(2)-lipid (A) [periplasm]
   Genes: NP_215789

395. atp c+h2o c+lipa p→adp c+h c+pi c+lipa e
   lipa p KDO(2)-lipid (A) [periplasm] + atp c ATP C10H12N5O13P3 [cytosol] + h2o c H2O H2O [cytosol] => pi c Phosphate [cytosol] + lipa e KDO(2)-lipid (A) [extracellular space] + adp c ADP C10H12N5O10P2 [cytosol] + h c H+ [cytosol]

396. lipa_e⇌
   lipa e KDO(2)-lipid (A) [extracellular space] => lipa_e_KDO(2)-lipid (A)_C110H196N2O39P2 [outside]

397. atp c+h2o c+leu L p→adp c+h c+leu L c+pi c
   atp c ATP C10H12N5O13P3 [cytosol] + h2o c H2O H2O [cytosol] + leu L p L-Leucine [periplasm] => pi c Phosphate [cytosol] + adp c ADP C10H12N5O10P2 [cytosol] + h c H+ [cytosol] + leu L c L-Leucine [cytosol]

398. atp c+h2o c+salchs4 c→adp c+h c+pi c+salchs4 p
   salchs4 c Salmochelin-S4 [cytosol] + atp c ATP C10H12N5O13P3 [cytosol] + h2o c H2O H2O [cytosol] => pi c Phosphate [cytosol] + adp c ADP C10H12N5O10P2 [cytosol] + h c H+ [cytosol] + salchs4 p Salmochelin-S4 [periplasm]
   Genes: NP_214708

399. pyr x→pyr c
   pyr x Pyruvate [peroxisome/glyoxysome] => pyr c Pyruvate [cytosol]

400. atp c+h2o c+14glucan p→14glucan c+adp c+h c+pi c
   14glucan p 1,4-alpha-D-glucan [periplasm] + atp c ATP C10H12N5O13P3 [cytosol] + h2o c H2O H2O [cytosol] => pi c Phosphate [cytosol] + adp c ADP C10H12N5O10P2 [cytosol] + h c H+ [cytosol] + 14glucan c 1,4-alpha-D-glucan [cytosol]

401. dtmp_e⇌
   dtmp e DTMP C10H13N2O8P [extracellular space] => dtmp_e_DTMP C10H13N2O8P_C10H13N2O8P [outside]

402. nh4 e⇌nh4 c
   nh4 e Ammonium [extracellular space] <=> nh4 c Ammonium [cytosol]

403. nh4 c⇌nh4 m
   nh4 c Ammonium [cytosol] <=> nh4 m Ammonium [mitochondria]

404. nh4 p⇌nh4 c
   nh4 p Ammonium [periplasm] <=> nh4 c Ammonium [cytosol]
   Genes: NP_217436

405. atp c+h2o c+mg2 p→adp c+h c+mg2 c+pi c, EC 3.6.3.2
   mg2 p Magnesium [periplasm] + atp c ATP C10H12N5O13P3 [cytosol] + h2o c H2O H2O [cytosol] => mg2 c Magnesium [cytosol] + pi c Phosphate [cytosol] + adp c ADP C10H12N5O10P2 [cytosol] + h c H+ [cytosol]
   Genes: NP_216513

406. 12ppd R p⇌12ppd R c
   12ppd R p (R)-Propane-1,2-diol [periplasm] <=> 12ppd R c (R)-Propane-1,2-diol [cytosol]

407. melib_e⇌
   melib e Melibiose C12H22O11 [extracellular space] => melib_e_Melibiose C12H22O11_C12H22O11 [outside]

408. atp c+h2o c+salchs4fe p→adp c+h c+pi c+salchs4fe c
   salchs4fe p Salmochelin-S4-Fe-III [periplasm] + atp c ATP C10H12N5O13P3 [cytosol] + h2o c H2O H2O [cytosol] => pi c Phosphate [cytosol] + adp c ADP C10H12N5O10P2 [cytosol] + h c H+ [cytosol] + salchs4fe c Salmochelin-S4-Fe-III [cytosol]

409. dms_e⇌
   dms e Dimethyl sulfide [extracellular space] => dms_e_Dimethyl sulfide_C2H6S [outside]

410. atp c+h2o c+pg180 c→adp c+h c+pi c+pg180 p
   pg180 c Phosphatidylglycerol (dioctadecanoyl, n-C18:0) [cytosol] + atp c ATP C10H12N5O13P3 [cytosol] + h2o c H2O H2O [cytosol] => pi c Phosphate [cytosol] + adp c ADP C10H12N5O10P2 [cytosol] + h c H+ [cytosol] + pg180 p Phosphatidylglycerol (dioctadecanoyl, n-C18:0) [periplasm]
   Genes: NP_215789

411. atp c+h2o c+pg160 c→adp c+h c+pi c+pg160 p
   atp c ATP C10H12N5O13P3 [cytosol] + h2o c H2O H2O [cytosol] + pg160 c Phosphatidylglycerol (dihexadecanoyl, n-C16:0) [cytosol] => pi c Phosphate [cytosol] + adp c ADP C10H12N5O10P2 [cytosol] + h c H+ [cytosol] + pg160 p Phosphatidylglycerol (dihexadecanoyl, n-C16:0) [periplasm]
   Genes: NP_215789

412. glyb_e⇌
   glyb e Glycine betaine [extracellular space] => glyb_e_Glycine betaine_C5H11NO2 [outside]

413. ACP c⇌ACP m
   ACP c Acyl carrier protein [cytosol] <=> ACP m Acyl carrier protein [mitochondria]

414. atp c+h2o c+orn p→adp c+h c+orn c+pi c, EC 3.6.3.21
   atp c ATP C10H12N5O13P3 [cytosol] + h2o c H2O H2O [cytosol] + orn p Ornithine [periplasm] => pi c Phosphate [cytosol] + adp c ADP C10H12N5O10P2 [cytosol] + h c H+ [cytosol] + orn c Ornithine [cytosol]

415. 23cgmp_e⇌
   23cgmp e 2',3'-Cyclic GMP [extracellular space] => 23cgmp_e_2',3'-Cyclic GMP_C10H11N5O7P [outside]

416. atp c+h2o c+pe161 c→adp c+h c+pi c+pe161 p
   pe161 c Phosphatidylethanolamine (dihexadec-9enoyl, n-C16:1) [cytosol] + atp c ATP C10H12N5O13P3 [cytosol] + h2o c H2O H2O [cytosol] => pi c Phosphate [cytosol] + adp c ADP C10H12N5O10P2 [cytosol] + h c H+ [cytosol] + pe161 p Phosphatidylethanolamine (dihexadec-9enoyl, n-C16:1) [periplasm]
   Genes: NP_215789

417. atp c+h2o c+pe141 c→adp c+h c+pi c+pe141 p
   pe141 c Phosphatidylethanolamine (ditetradec-7-enoyl, n-C14:1) [cytosol] + atp c ATP C10H12N5O13P3 [cytosol] + h2o c H2O H2O [cytosol] => pi c Phosphate [cytosol] + pe141 p Phosphatidylethanolamine (ditetradec-7-enoyl, n-C14:1) [periplasm] + adp c ADP C10H12N5O10P2 [cytosol] + h c H+ [cytosol]
   Genes: NP_215789

418. galam_e⇌
   galam e D Galactosamine C6H13NO5 [extracellular space] => galam_e_D Galactosamine C6H13NO5_C6H13NO5 [outside]

419. atp c+enter c+h2o c→adp c+h c+pi c+enter p
   enter c Enterochelin [cytosol] + atp c ATP C10H12N5O13P3 [cytosol] + h2o c H2O H2O [cytosol] => pi c Phosphate [cytosol] + adp c ADP C10H12N5O10P2 [cytosol] + h c H+ [cytosol] + enter p Enterochelin [periplasm]
   Genes: NP_214708

420. atp c+h2o c+glyc3p p→adp c+glyc3p c+h c+pi c, EC 3.6.3.20
   glyc3p p Glycerol 3-phosphate [periplasm] + atp c ATP C10H12N5O13P3 [cytosol] + h2o c H2O H2O [cytosol] => pi c Phosphate [cytosol] + adp c ADP C10H12N5O10P2 [cytosol] + h c H+ [cytosol] + glyc3p c Glycerol 3-phosphate [cytosol]
   Genes: NP_216554 and NP_217351 and NP_216555 and NP_216556 and NP_215754 and NP_217350 and NP_217349 and NP_216832 and YP_177866 and NP_217348 and NP_215753 and NP_215752

421. glyc3p c⇌glyc3p m
   glyc3p c Glycerol 3-phosphate [cytosol] <=> glyc3p m Glycerol 3-phosphate [mitochondria]

422. glyc3p x⇌glyc3p c
   glyc3p x Glycerol 3-phosphate [peroxisome/glyoxysome] <=> glyc3p c Glycerol 3-phosphate [cytosol]

423. glyc3p c+dhap x⇌dhap c+glyc3p x
   dhap x Dihydroxyacetone phosphate [peroxisome/glyoxysome] + glyc3p c Glycerol 3-phosphate [cytosol] <=> glyc3p x Glycerol 3-phosphate [peroxisome/glyoxysome] + dhap c Dihydroxyacetone phosphate [cytosol]

424. dump_e⇌
   dump e DUMP C9H11N2O8P [extracellular space] => dump_e_DUMP C9H11N2O8P_C9H11N2O8P [outside]

425. urea_e⇌
   urea e Urea CH4N2O [extracellular space] => urea_e_Urea CH4N2O_CH4N2O [outside] Closed in the default model.

426. peng_e⇌
   peng e Penicillin G C16H18N2O4S [extracellular space] => peng_e_Penicillin G C16H18N2O4S_C16H18N2O4S [outside]

427. atp c+h2o c+taur p→adp c+h c+pi c+taur c, EC 3.6.3.36
   taur p Taurine C2H7NO3S [periplasm] + atp c ATP C10H12N5O13P3 [cytosol] + h2o c H2O H2O [cytosol] => pi c Phosphate [cytosol] + adp c ADP C10H12N5O10P2 [cytosol] + h c H+ [cytosol] + taur c Taurine C2H7NO3S [cytosol]

428. atp c+h2o c+cysi L p→adp c+h c+pi c+cysi L c, EC 3.6.3.21
   atp c ATP C10H12N5O13P3 [cytosol] + h2o c H2O H2O [cytosol] + cysi L p L Cystine C6H12N2O4S2 [periplasm] => pi c Phosphate [cytosol] + adp c ADP C10H12N5O10P2 [cytosol] + h c H+ [cytosol] + cysi L c L Cystine C6H12N2O4S2 [cytosol]

429. atp c+h2o c+fe3 p→adp c+fe3 c+h c+pi c, EC 3.6.3.30
   fe3 p Iron (Fe3+) [periplasm] + atp c ATP C10H12N5O13P3 [cytosol] + h2o c H2O H2O [cytosol] => pi c Phosphate [cytosol] + adp c ADP C10H12N5O10P2 [cytosol] + h c H+ [cytosol] + fe3 c Iron (Fe3+) [cytosol]

430. atp c+h2o c+ala L p→adp c+ala L c+h c+pi c
   ala L p L-Alanine [periplasm] + atp c ATP C10H12N5O13P3 [cytosol] + h2o c H2O H2O [cytosol] => pi c Phosphate [cytosol] + adp c ADP C10H12N5O10P2 [cytosol] + h c H+ [cytosol] + ala L c L-Alanine [cytosol]

431. 12dgr LM c⇌12dgr LM m
   12dgr LM c 1 2 Diacylglycerol L major C3840H6924O500 [cytosol] <=> 12dgr LM m 1 2 Diacylglycerol L major C3840H6924O500 [mitochondria]

432. tcynt_e⇌
   tcynt e Thiocyanate [extracellular space] => tcynt e Thiocyanate CNS [outside]

433. ttdca_e⇌
   ttdca e Tetradecanoate (n-C14:0) [extracellular space] => ttdca_e_Tetradecanoate (n-C14:0)_C14H27O2 [outside]

434. octa_e⇌
   octa e Octanoate (n-C8:0) [extracellular space] => octa_e_Octanoate (n-C8:0)_C8H15O2 [outside]

435. atp c+h2o c+butso3 p→adp c+butso3 c+h c+pi c
   butso3 p Butanesulfonate [periplasm] + atp c ATP C10H12N5O13P3 [cytosol] + h2o c H2O H2O [cytosol] => pi c Phosphate [cytosol] + adp c ADP C10H12N5O10P2 [cytosol] + h c H+ [cytosol] + butso3 c Butanesulfonate [cytosol]

436. pep c⇌pep x
   pep c Phosphoenolpyruvate [cytosol] <=> pep x Phosphoenolpyruvate [peroxisome/glyoxysome]

437. pydxn p→pydxn c
   pydxn p Pyridoxine [periplasm] => pydxn c Pyridoxine [cytosol]

438. dtmp c⇌dtmp m
   dtmp c DTMP C10H13N2O8P [cytosol] <=> dtmp m DTMP C10H13N2O8P [mitochondria]

439. didp c⇌didp n
   didp c DIDP; 2'-deoxyinosine-5'-diphosphate(3-) [cytosol] <=> didp n DIDP; 2'-deoxyinosine-5'-diphosphate(3-) [nucleus]

440. malttr_e⇌
   malttr e Maltotriose C18H32O16 [extracellular space] => malttr_e_Maltotriose C18H32O16_C18H32O16 [outside]

441. atp c+h2o c+cbl1 p→adp c+cbl1 c+h c+pi c, EC 3.6.3.33
   cbl1 p Cob(I)alamin [periplasm] + atp c ATP C10H12N5O13P3 [cytosol] + h2o c H2O H2O [cytosol] => pi c Phosphate [cytosol] + adp c ADP C10H12N5O10P2 [cytosol] + h c H+ [cytosol] + cbl1 c Cob(I)alamin [cytosol]

442. atp c+h2o c+sulfac p→adp c+h c+pi c+sulfac c
   sulfac p Sulfoacetate [periplasm] + atp c ATP C10H12N5O13P3 [cytosol] + h2o c H2O H2O [cytosol] => pi c Phosphate [cytosol] + adp c ADP C10H12N5O10P2 [cytosol] + sulfac c Sulfoacetate [cytosol] + h c H+ [cytosol]

443. xan p⇌xan c
   xan p Xanthine [periplasm] <=> xan c Xanthine [cytosol]

444. glyc c⇌glyc x
   glyc c Glycerol [cytosol] <=> glyc x Glycerol [peroxisome/glyoxysome]

445. acolipa p→acolipa e
   acolipa p 4-Amino-4-deoxy-L-arabinose modified core oligosaccharide lipid A [periplasm] => acolipa e 4-Amino-4-deoxy-L-arabinose modified core oligosaccharide lipid A [extracellular space]

446. h e+ser L e→h c+ser L c
   h e H+ [extracellular space] + ser L e L-Serine [extracellular space] => h c H+ [cytosol] + ser L c L-Serine [cytosol]

447. cyan_e⇌
   cyan e Hydrogen cyanide [extracellular space] => cyan_e_Hydrogen cyanide_CHN [outside]

448. o2_e⇌
   o2 e O2 O2 [extracellular space] <=> o2_e_O2 O2_O2 [outside]

449. but_e⇌
   but e Butyrate (n-C4:0) [extracellular space] => but_e_Butyrate (n-C4:0)_C4H7O2 [outside]

450. amp_e⇌
   amp e AMP C10H12N5O7P [extracellular space] => amp_e_AMP C10H12N5O7P_C10H12N5O7P [outside]

451. atp c+h2o c+metsox S L p→adp c+h c+metsox S L c+pi c
   metsox S L p L-Methionine Sulfoxide [periplasm] + atp c ATP C10H12N5O13P3 [cytosol] + h2o c H2O H2O [cytosol] => pi c Phosphate [cytosol] + adp c ADP C10H12N5O10P2 [cytosol] + h c H+ [cytosol] + metsox S L c L-Methionine Sulfoxide [cytosol]

452. dgdp c⇌dgdp r
   dgdp c DGDP C10H12N5O10P2 [cytosol] <=> dgdp r DGDP C10H12N5O10P2 [endoplasmic reticulum]

453. atp c+h2o c+eca4colipa p→adp c+h c+pi c+eca4colipa e
   atp c ATP C10H12N5O13P3 [cytosol] + h2o c H2O H2O [cytosol] + eca4colipa p (enterobacterial common antigen)x4 core oligosaccharide lipid A [periplasm] => pi c Phosphate [cytosol] + adp c ADP C10H12N5O10P2 [cytosol] + h c H+ [cytosol] + eca4colipa e (enterobacterial common antigen)x4 core oligosaccharide lipid A [extracellular space]

454. eca4colipa_e⇌
   eca4colipa e (enterobacterial common antigen)x4 core oligosaccharide lipid A [extracellular space] => eca4colipa_e_(enterobacterial common antigen)x4 core oligosaccharide lipid A_C272H447N14O160P4 [outside]

455. airs p⇌airs c
   airs p Aminoimidazole-riboside [periplasm] <=> airs c Aminoimidazole-riboside [cytosol]

456. gthox_e⇌
   gthox e Oxidized glutathione [extracellular space] => gthox_e_Oxidized glutathione_C20H30N6O12S2 [outside] Closed in the default model.

457. atp c+h2o c+val L p→adp c+h c+pi c+val L c
   val L p L-Valine [periplasm] + atp c ATP C10H12N5O13P3 [cytosol] + h2o c H2O H2O [cytosol] => pi c Phosphate [cytosol] + adp c ADP C10H12N5O10P2 [cytosol] + h c H+ [cytosol] + val L c L-Valine [cytosol]

458. dgmp_e⇌
   dgmp e DGMP C10H12N5O7P [extracellular space] => dgmp_e_DGMP C10H12N5O7P_C10H12N5O7P [outside]

459. 12ppd S p⇌12ppd S c
   12ppd S p (S)-Propane-1,2-diol [periplasm] <=> 12ppd S c (S)-Propane-1,2-diol [cytosol]

460. 23camp_e⇌
   23camp e 2',3'-Cyclic AMP [extracellular space] => 23camp_e_2',3'-Cyclic AMP_C10H11N5O6P [outside]

461. atp c+h2o c+pa181 c→adp c+h c+pi c+pa181 p
   pa181 c 1,2-dioctadec-11-enoyl-sn-glycerol 3-phosphate [cytosol] + atp c ATP C10H12N5O13P3 [cytosol] + h2o c H2O H2O [cytosol] => pi c Phosphate [cytosol] + adp c ADP C10H12N5O10P2 [cytosol] + h c H+ [cytosol] + pa181 p 1,2-dioctadec-11-enoyl-sn-glycerol 3-phosphate [periplasm]
   Genes: NP_215789

462. thymd c⇌thymd m
   thymd c Thymidine C10H14N2O5 [cytosol] <=> thymd m Thymidine C10H14N2O5 [mitochondria]

463. chol e+h e→chol c+h c
   h e H+ [extracellular space] + chol e Choline C5H14NO [extracellular space] => h c H+ [cytosol] + chol c Choline C5H14NO [cytosol]

464. udcpp p→udcpp c
   udcpp p Undecaprenyl phosphate [periplasm] => udcpp c Undecaprenyl phosphate [cytosol]

465. 12dgr181 p→12dgr181 c
   12dgr181 p 1,2-Diacyl-sn-glycerol (dioctadec-11-enoyl, n-C18:1) [periplasm] => 12dgr181 c 1,2-Diacyl-sn-glycerol (dioctadec-11-enoyl, n-C18:1) [cytosol]

466. 3hcinnm_e⇌
   3hcinnm e 3-hydroxycinnamic acid [extracellular space] => 3hcinnm_e_3-hydroxycinnamic acid_C9H7O3 [outside]

467. anhgm_e⇌
   anhgm e N-Acetyl-D-glucosamine(anhydrous)N-Acetylmuramic acid [extracellular space] => anhgm_e_N-Acetyl-D-glucosamine(anhydrous)N-Acetylmuramic acid_C19H29N2O12 [outside]

468. hg2_e⇌
   hg2 e Mercury charged 2 Hg [extracellular space] => hg2_e_Mercury charged 2 Hg_Hg [outside]

469. minohp_e⇌
   minohp e Myo-Inositol hexakisphosphate [extracellular space] => minohp_e_Myo-Inositol hexakisphosphate_C6H6O24P6 [outside]

470. atp c+h2o c+pa160 c→adp c+h c+pi c+pa160 p
   atp c ATP C10H12N5O13P3 [cytosol] + h2o c H2O H2O [cytosol] + pa160 c 1,2-dihexadecanoyl-sn-glycerol 3-phosphate [cytosol] => pi c Phosphate [cytosol] + adp c ADP C10H12N5O10P2 [cytosol] + h c H+ [cytosol] + pa160 p 1,2-dihexadecanoyl-sn-glycerol 3-phosphate [periplasm]
   Genes: NP_215789

471. atp c+h2o c+gln L p→adp c+gln L c+h c+pi c, EC 3.6.3.21
   gln L p L-Glutamine [periplasm] + atp c ATP C10H12N5O13P3 [cytosol] + h2o c H2O H2O [cytosol] => pi c Phosphate [cytosol] + adp c ADP C10H12N5O10P2 [cytosol] + h c H+ [cytosol] + gln L c L-Glutamine [cytosol]

472. h2o c⇌h2o x
   h2o c H2O H2O [cytosol] <=> h2o x H2O H2O [peroxisome/glyoxysome]

473. h2s c⇌h2s e
   h2s c Hydrogen sulfide [cytosol] <=> h2s e Hydrogen sulfide [extracellular space]

474. h2s_e⇌
   h2s e Hydrogen sulfide [extracellular space] => h2s_e_Hydrogen sulfide_H2S [outside]

475. hacolipa_e⇌
   hacolipa e Hepta-acylated core oligosaccharide lipid A (E. coli) [extracellular space] => hacolipa_e_Hepta-acylated core oligosaccharide lipid A (E. coli)_C192H333N2O101P4 [outside]

476. atp c+h2o c+o16a4colipa p→adp c+h c+pi c+o16a4colipa e
   atp c ATP C10H12N5O13P3 [cytosol] + h2o c H2O H2O [cytosol] + o16a4colipa p (O16 antigen)x4 core oligosaccharide lipid A [periplasm] => pi c Phosphate [cytosol] + adp c ADP C10H12N5O10P2 [cytosol] + h c H+ [cytosol] + o16a4colipa e (O16 antigen)x4 core oligosaccharide lipid A [extracellular space]

477. o16a4colipa_e⇌
   o16a4colipa e (O16 antigen)x4 core oligosaccharide lipid A [extracellular space] => o16a4colipa_e_(O16 antigen)x4 core oligosaccharide lipid A_C312H523N6O200P4 [outside]

478. atp c+h2o c+kdo2lipid4 c→adp c+h c+pi c+kdo2lipid4 p
   kdo2lipid4 c KDO(2)-lipid IV(A) [cytosol] + atp c ATP C10H12N5O13P3 [cytosol] + h2o c H2O H2O [cytosol] => pi c Phosphate [cytosol] + adp c ADP C10H12N5O10P2 [cytosol] + h c H+ [cytosol] + kdo2lipid4 p KDO(2)-lipid IV(A) [periplasm]
   Genes: NP_215789

479. atp c+h2o c+kdo2lipid4 p→adp c+h c+pi c+kdo2lipid4 e
   atp c ATP C10H12N5O13P3 [cytosol] + h2o c H2O H2O [cytosol] + kdo2lipid4 p KDO(2)-lipid IV(A) [periplasm] => pi c Phosphate [cytosol] + adp c ADP C10H12N5O10P2 [cytosol] + h c H+ [cytosol] + kdo2lipid4 e KDO(2)-lipid IV(A) [extracellular space]

480. kdo2lipid4_e⇌
   kdo2lipid4 e KDO(2)-lipid IV(A) [extracellular space] => kdo2lipid4_e_KDO(2)-lipid IV(A)_C84H148N2O37P2 [outside]

481. kdo2lipid4 p→kdo2lipid4 e
   kdo2lipid4 p KDO(2)-lipid IV(A) [periplasm] => kdo2lipid4 e KDO(2)-lipid IV(A) [extracellular space]

482. f6p_e⇌
   f6p e D-Fructose 6-phosphate [extracellular space] => f6p_e_D-Fructose 6-phosphate_C6H11O9P [outside]

483. isetac_e⇌
   isetac e Isethionic acid [extracellular space] => isetac_e_Isethionic acid_C2H5O4S [outside]

484. atp c+h2o c+lipa cold c→adp c+h c+pi c+lipa cold p
   lipa cold c Cold adapted KDO(2)-lipid (A) [cytosol] + atp c ATP C10H12N5O13P3 [cytosol] + h2o c H2O H2O [cytosol] => pi c Phosphate [cytosol] + adp c ADP C10H12N5O10P2 [cytosol] + h c H+ [cytosol] + lipa cold p Cold adapted KDO(2)-lipid (A) [periplasm]
   Genes: NP_215789

485. lipa cold p→lipa cold e
   lipa cold p Cold adapted KDO(2)-lipid (A) [periplasm] => lipa cold e Cold adapted KDO(2)-lipid (A) [extracellular space]

486. lipa cold e⇌
   lipa cold e Cold adapted KDO(2)-lipid (A) [extracellular space] => lipa_cold_e_Cold adapted KDO(2)-lipid (A)_C114H202N2O39P2 [outside]

487. atp c+h2o c+lipa cold p→adp c+h c+pi c+lipa cold e
   lipa cold p Cold adapted KDO(2)-lipid (A) [periplasm] + atp c ATP C10H12N5O13P3 [cytosol] + h2o c H2O H2O [cytosol] => pi c Phosphate [cytosol] + adp c ADP C10H12N5O10P2 [cytosol] + h c H+ [cytosol] + lipa cold e Cold adapted KDO(2)-lipid (A) [extracellular space]

488. glcur1p_e⇌
   glcur1p e D-Glucuronate 1-phosphate [extracellular space] => glcur1p_e_D-Glucuronate 1-phosphate_C6H8O10P [outside]

489. co2 e⇌co2 c
   co2 e CO2 CO2 [extracellular space] <=> co2 c CO2 CO2 [cytosol]

490. atp c+h2o c+pa141 c→adp c+h c+pi c+pa141 p
   pa141 c 1,2-ditetradec-7-enoyl-sn-glycerol 3-phosphate [cytosol] + atp c ATP C10H12N5O13P3 [cytosol] + h2o c H2O H2O [cytosol] => pi c Phosphate [cytosol] + adp c ADP C10H12N5O10P2 [cytosol] + h c H+ [cytosol] + pa141 p 1,2-ditetradec-7-enoyl-sn-glycerol 3-phosphate [periplasm]
   Genes: NP_215789

491. damp_e⇌
   damp e DAMP C10H12N5O6P [extracellular space] => damp_e_DAMP C10H12N5O6P_C10H12N5O6P [outside]

492. orn L x⇌orn L c
   orn__L_x_L Ornithine C5H13N2O2 [peroxisome/glyoxysome] <=> orn__L_c_L Ornithine C5H13N2O2 [cytosol]

493. atp c+h2o c+thm p→adp c+h c+pi c+thm c
   thm p Thiamin [periplasm] + atp c ATP C10H12N5O13P3 [cytosol] + h2o c H2O H2O [cytosol] => pi c Phosphate [cytosol] + adp c ADP C10H12N5O10P2 [cytosol] + h c H+ [cytosol] + thm c Thiamin [cytosol]

494. gmp_e⇌
   gmp e GMP C10H12N5O8P [extracellular space] => gmp_e_GMP C10H12N5O8P_C10H12N5O8P [outside]

495. co2 c⇌co2 x
   co2 c CO2 CO2 [cytosol] <=> co2 x CO2 CO2 [peroxisome/glyoxysome]

496. drib_e⇌
   drib e Deoxyribose C5H10O4 [extracellular space] => drib_e_Deoxyribose C5H10O4_C5H10O4 [outside]

497. arab D e⇌
   arab D e D Arabinose C5H10O5 [extracellular space] => arab__D_e_D Arabinose C5H10O5_C5H10O5 [outside]

498. h e+diact c→h c+diact e
   diact_c_Diacetyl C4H6O2 [cytosol] + h e H+ [extracellular space] => diact_e_Diacetyl C4H6O2 [extracellular space] + h c H+ [cytosol]

499. o6a4colipa_e⇌
   o6a4colipa e O6 antigen x4 core oligosaccharide lipid A O225H390N2O120P2 [extracellular space] => o6a4colipa_e_ O6 antigen x4 core oligosaccharide lipid A O225H390N2O120P2_O225H390N2O120P2 [outside]

500. chol_e⇌
   chol e Choline C5H14NO [extracellular space] => chol_e_Choline C5H14NO_C5H14NO [outside] Closed in the default model.

501. asn L e+h e→asn L c+h c
   asn L e L-Asparagine [extracellular space] + h e H+ [extracellular space] => h c H+ [cytosol] + asn L c L-Asparagine [cytosol]

502. atp c+h2o c+malttr p→adp c+h c+malttr c+pi c
   malttr p Maltotriose C18H32O16 [periplasm] + atp c ATP C10H12N5O13P3 [cytosol] + h2o c H2O H2O [cytosol] => pi c Phosphate [cytosol] + adp c ADP C10H12N5O10P2 [cytosol] + h c H+ [cytosol] + malttr c Maltotriose C18H32O16 [cytosol]

503. g6p_e⇌
   g6p e D-Glucose 6-phosphate [extracellular space] => g6p_e_D-Glucose 6-phosphate_C6H11O9P [outside]

504. atp c+h2o c+glu L p→adp c+glu L c+h c+pi c, EC 3.6.3.21
   glu L p L-Glutamate [periplasm] + atp c ATP C10H12N5O13P3 [cytosol] + h2o c H2O H2O [cytosol] => pi c Phosphate [cytosol] + adp c ADP C10H12N5O10P2 [cytosol] + h c H+ [cytosol] + glu L c L-Glutamate [cytosol]

505. uLa4n c→uLa4n p
   uLa4n c Undecaprenyl phosphate-4-amino-4-deoxy-L-arabinose [cytosol] => uLa4n p Undecaprenyl phosphate-4-amino-4-deoxy-L-arabinose [periplasm]

506. co2_e⇌
   co2 e CO2 CO2 [extracellular space] <=> co2_e_CO2 CO2_CO2 [outside]

507. cmp_e⇌
   cmp e CMP C9H12N3O8P [extracellular space] => cmp_e_CMP C9H12N3O8P_C9H12N3O8P [outside]

508. atp c+h2o c+26dap M p→26dap M c+adp c+h c+pi c
   26dap M p Meso-2,6-Diaminoheptanedioate [periplasm] + atp c ATP C10H12N5O13P3 [cytosol] + h2o c H2O H2O [cytosol] => pi c Phosphate [cytosol] + adp c ADP C10H12N5O10P2 [cytosol] + h c H+ [cytosol] + 26dap M c Meso-2,6-Diaminoheptanedioate [cytosol]

509. thrp_e⇌
   thrp e L-Threonine O-3-phosphate [extracellular space] => thrp_e_L-Threonine O-3-phosphate_C4H8NO6P [outside]

510. rnam_e⇌
   rnam e N Ribosylnicotinamide C11H15N2O5 [extracellular space] => rnam_e_N Ribosylnicotinamide C11H15N2O5_C11H15N2O5 [outside]

511. pydx p→pydx c
   pydx p Pyridoxal [periplasm] => pydx c Pyridoxal [cytosol]

512. 23cump_e⇌
   23cump e 2',3'-Cyclic UMP [extracellular space] => 23cump_e_2',3'-Cyclic UMP_C9H10N2O8P [outside]

513. atp c+h2o c+pe160 c→adp c+h c+pi c+pe160 p
   pe160 c Phosphatidylethanolamine (dihexadecanoyl, n-C16:0) [cytosol] + atp c ATP C10H12N5O13P3 [cytosol] + h2o c H2O H2O [cytosol] => pi c Phosphate [cytosol] + adp c ADP C10H12N5O10P2 [cytosol] + h c H+ [cytosol] + pe160 p Phosphatidylethanolamine (dihexadecanoyl, n-C16:0) [periplasm]
   Genes: NP_215789

514. atp c+cobalt2 c+h2o c→adp c+h c+pi c+cobalt2 p
   cobalt2 c Co2+ [cytosol] + atp c ATP C10H12N5O13P3 [cytosol] + h2o c H2O H2O [cytosol] => pi c Phosphate [cytosol] + adp c ADP C10H12N5O10P2 [cytosol] + h c H+ [cytosol] + cobalt2 p Co2+ [periplasm]
   Genes: NP_217787 or NP_215985 or NP_214617 or NP_214606 or NP_216508 or NP_218260

515. atp c+h2o c+arab D p→adp c+h c+pi c+arab D c
   arab D p D Arabinose C5H10O5 [periplasm] + atp c ATP C10H12N5O13P3 [cytosol] + h2o c H2O H2O [cytosol] => pi c Phosphate [cytosol] + adp c ADP C10H12N5O10P2 [cytosol] + h c H+ [cytosol] + arab D c D Arabinose C5H10O5 [cytosol]

516. coa c⇌coa m
   coa c Coenzyme A [cytosol] <=> coa m Coenzyme A [mitochondria]

517. gam6p_e⇌
   gam6p e D-Glucosamine 6-phosphate [extracellular space] => gam6p_e_D-Glucosamine 6-phosphate_C6H13NO8P [outside]

518. udcpo4_e⇌
   udcpo4 e Undecaprenyl diphosphate galactose-rhamnose-mannose-abequose [extracellular space] => udcpo4_e_Undecaprenyl diphosphate galactose-rhamnose-mannose-abequose_C79H132O24P2 [outside]

519. man6p_e⇌
   man6p e D-Mannose 6-phosphate [extracellular space] => man6p_e_D-Mannose 6-phosphate_C6H11O9P [outside]

520. arg L e+h e→arg L c+h c
   arg L e L-Arginine [extracellular space] + h e H+ [extracellular space] => h c H+ [cytosol] + arg L c L-Arginine [cytosol]

521. cgly_e⇌
   cgly e Cys Gly C5H10N2O3S [extracellular space] => cgly_e_Cys Gly C5H10N2O3S_C5H10N2O3S [outside]

522. ppal c⇌ppal p
   ppal c Propanal [cytosol] <=> ppal p Propanal [periplasm]

523. itp c⇌itp n
   itp c ITP C10H11N4O14P3 [cytosol] <=> itp n ITP C10H11N4O14P3 [nucleus]

524. xmp_e⇌
   xmp e Xanthosine 5'-phosphate [extracellular space] => xmp_e_Xanthosine 5'-phosphate_C10H11N4O9P [outside]

525. dha p⇌dha c
   dha p Dihydroxyacetone [periplasm] <=> dha c Dihydroxyacetone [cytosol]

526. atp c+h2o c+pg120 c→adp c+h c+pi c+pg120 p
   pg120 c Phosphatidylglycerol (didodecanoyl, n-C12:0) [cytosol] + atp c ATP C10H12N5O13P3 [cytosol] + h2o c H2O H2O [cytosol] => pi c Phosphate [cytosol] + adp c ADP C10H12N5O10P2 [cytosol] + h c H+ [cytosol] + pg120 p Phosphatidylglycerol (didodecanoyl, n-C12:0) [periplasm]
   Genes: NP_215789

527. atp c+h2o c+pgp181 c→adp c+h c+pi c+pgp181 p
   pgp181 c Phosphatidylglycerophosphate (dioctadec-11-enoyl, n-C18:1) [cytosol] + atp c ATP C10H12N5O13P3 [cytosol] + h2o c H2O H2O [cytosol] => pi c Phosphate [cytosol] + adp c ADP C10H12N5O10P2 [cytosol] + h c H+ [cytosol] + pgp181 p Phosphatidylglycerophosphate (dioctadec-11-enoyl, n-C18:1) [periplasm]
   Genes: NP_215789

528. atp c+h2o c+LalaDgluMdap p→LalaDgluMdap c+adp c+h c+pi c
   LalaDgluMdap p L-alanine-D-glutamate-meso-2,6-diaminoheptanedioate [periplasm] + atp c ATP C10H12N5O13P3 [cytosol] + h2o c H2O H2O [cytosol] => pi c Phosphate [cytosol] + adp c ADP C10H12N5O10P2 [cytosol] + h c H+ [cytosol] + LalaDgluMdap c L-alanine-D-glutamate-meso-2,6-diaminoheptanedioate [cytosol]

529. atp c+h2o c+pe120 c→adp c+h c+pi c+pe120 p
   pe120 c Phosphatidylethanolamine (didodecanoyl, n-C12:0) [cytosol] + atp c ATP C10H12N5O13P3 [cytosol] + h2o c H2O H2O [cytosol] => pi c Phosphate [cytosol] + pe120 p Phosphatidylethanolamine (didodecanoyl, n-C12:0) [periplasm] + adp c ADP C10H12N5O10P2 [cytosol] + h c H+ [cytosol]
   Genes: NP_215789

530. so2_e⇌
   so2 e Sulfur dioxide [extracellular space] => so2_e_Sulfur dioxide_O2S [outside]

531. cynt_e⇌
   cynt e Cyanate [extracellular space] => cynt e Cyanate CNO [outside]

532. 3pg x→3pg c
   3pg x 3-Phospho-D-glycerate [peroxisome/glyoxysome] => 3pg c 3-Phospho-D-glycerate [cytosol]

533. atp c+h2o c+pheme c→adp c+h c+pi c+pheme p, EC 3.6.3.41
   pheme c Protoheme C34H30FeN4O4 [cytosol] + atp c ATP C10H12N5O13P3 [cytosol] + h2o c H2O H2O [cytosol] => pi c Phosphate [cytosol] + adp c ADP C10H12N5O10P2 [cytosol] + h c H+ [cytosol] + pheme p Protoheme C34H30FeN4O4 [periplasm]

534. pheme p→pheme e
   pheme p Protoheme C34H30FeN4O4 [periplasm] => pheme e Protoheme C34H30FeN4O4 [extracellular space]

535. pheme_e⇌
   pheme e Protoheme C34H30FeN4O4 [extracellular space] => pheme_e_Protoheme C34H30FeN4O4_C34H30FeN4O4 [outside]

536. chitob_e⇌
   chitob e Chitobiose C16H28N2O11 [extracellular space] => chitob_e_Chitobiose C16H28N2O11_C16H28N2O11 [outside] Closed in the default model.

537. dctp c⇌dctp n
   dctp c DCTP C9H12N3O13P3 [cytosol] <=> dctp n DCTP C9H12N3O13P3 [nucleus]

538. pydam p→pydam c
   pydam p Pyridoxamine [periplasm] => pydam c Pyridoxamine [cytosol]

539. ptd1ino LM c⇌ptd1ino LM r
   ptd1ino LM c Phosphatidyl 1D myo inositol L major C4440H7924O1300P100 [cytosol] <=> ptd1ino LM r Phosphatidyl 1D myo inositol L major C4440H7924O1300P100 [endoplasmic reticulum]

540. atp c+h2o c+xyl D p→adp c+h c+pi c+xyl D c
   xyl D p D-Xylose [periplasm] + atp c ATP C10H12N5O13P3 [cytosol] + h2o c H2O H2O [cytosol] => pi c Phosphate [cytosol] + adp c ADP C10H12N5O10P2 [cytosol] + h c H+ [cytosol] + xyl D c D-Xylose [cytosol]

541. atp c+h2o c+k p→adp c+h c+k c+pi c, EC 3.6.3.10, 3.6.3.12
   k p Potassium [periplasm] + atp c ATP C10H12N5O13P3 [cytosol] + h2o c H2O H2O [cytosol] => pi c Phosphate [cytosol] + adp c ADP C10H12N5O10P2 [cytosol] + h c H+ [cytosol] + k c Potassium [cytosol]
   Genes: NP_215547 and NP_215546 and NP_215545

542. k c+h p→h c+k p
   h p H+ [periplasm] + k c Potassium [cytosol] => h c H+ [cytosol] + k p Potassium [periplasm]
   Genes: NP_216123

543. h p+inost p→h c+inost c
   inost p Myo-Inositol [periplasm] + h p H+ [periplasm] => h c H+ [cytosol] + inost c Myo-Inositol [cytosol]

544. asp L p+h p→asp L c+h c
   asp L p L-Aspartate [periplasm] + h p H+ [periplasm] => h c H+ [cytosol] + asp L c L-Aspartate [cytosol]
   Genes: NP_216959

545. 2.0h p+oaa p→2.0h c+oaa c
   oaa p Oxaloacetate [periplasm] + 2 h p H+ [periplasm] => 2 h c H+ [cytosol] + oaa c Oxaloacetate [cytosol]
   Genes: NP_216959

546. fe3hox un c+h p→h c+fe3hox un p
   h p H+ [periplasm] + fe3hox un c Fe(III)hydoxamate, unloaded [cytosol] => h c H+ [cytosol] + fe3hox un p Fe(III)hydoxamate, unloaded [periplasm]

547. atp c+coa c+h p+ttdcea p→amp c+h c+ppi c+tdecoa c
   ttdcea p Tetradecenoate (n-C14:1) [periplasm] + h p H+ [periplasm] + atp c ATP C10H12N5O13P3 [cytosol] + coa c Coenzyme A [cytosol] => amp c AMP C10H12N5O7P [cytosol] + tdecoa c Tetradecenoyl-CoA (n-C14:1CoA) [cytosol] + h c H+ [cytosol] + ppi c Diphosphate [cytosol]
   Genes: NP_214633 or NP_214918 or NP_215701 or NP_215722 or NP_214728 or NP_218023 or NP_216037 or YP_177983 or NP_214784 or NP_216900 or NP_218343 or NP_215574 or YP_177686 or NP_218078 or NP_214680 or NP_215943 or NP_217446 or NP_217457 or NP_217466 or NP_217021 or NP_217605

548. ala B p+h p→ala B c+h c
   ala B p Beta-Alanine [periplasm] + h p H+ [periplasm] => ala B c Beta-Alanine [cytosol] + h c H+ [cytosol]
   Genes: YP_177734 or NP_216220 or YP_177718 or YP_177863

549. cobalt2 c+h p→h c+cobalt2 p
   cobalt2 c Co2+ [cytosol] + h p H+ [periplasm] => h c H+ [cytosol] + cobalt2 p Co2+ [periplasm]
   Genes: NP_216541

550. nadh c+nadp c+2.0h p→2.0h c+nad c+nadph c, EC 1.6.1.1
   nadh c Nicotinamide adenine dinucleotide - reduced [cytosol] + nadp c Nicotinamide adenine dinucleotide phosphate [cytosol] + 2 h p H+ [periplasm] => 2 h c H+ [cytosol] + nadph c Nicotinamide adenine dinucleotide phosphate - reduced [cytosol] + nad c Nicotinamide adenine dinucleotide [cytosol]

551. atp c+coa c+h p+octa p→amp c+h c+occoa c+ppi c
   h p H+ [periplasm] + atp c ATP C10H12N5O13P3 [cytosol] + coa c Coenzyme A [cytosol] + octa p Octanoate (n-C8:0) [periplasm] => amp c AMP C10H12N5O7P [cytosol] + h c H+ [cytosol] + occoa c Octanoyl-CoA (n-C8:0CoA) [cytosol] + ppi c Diphosphate [cytosol]
   Genes: NP_214633 or NP_214918 or NP_215701 or NP_215722 or NP_214728 or NP_218023 or NP_216037 or YP_177983 or NP_214784 or NP_216900 or NP_218343 or NP_215574 or YP_177686 or NP_218078 or NP_214680 or NP_215943 or NP_217446 or NP_217457 or NP_217466 or NP_217021 or NP_217605

552. thym c+h p→h c+thym p
   thym c Thymine C5H6N2O2 [cytosol] + h p H+ [periplasm] => h c H+ [cytosol] + thym p Thymine C5H6N2O2 [periplasm]

553. galctn D p+h p→galctn D c+h c
   h p H+ [periplasm] + galctn D p D-Galactonate [periplasm] => h c H+ [cytosol] + galctn D c D-Galactonate [cytosol]

554. h p+lipoate p→h c+lipoate c
   lipoate p Lipoate [periplasm] + h p H+ [periplasm] => h c H+ [cytosol] + lipoate c Lipoate [cytosol]

555. atp c+coa c+dca p+h p→amp c+dcacoa c+h c+ppi c
   dca p Decanoate (n-C10:0) [periplasm] + h p H+ [periplasm] + atp c ATP C10H12N5O13P3 [cytosol] + coa c Coenzyme A [cytosol] => amp c AMP C10H12N5O7P [cytosol] + h c H+ [cytosol] + ppi c Diphosphate [cytosol] + dcacoa c Decanoyl-CoA (n-C10:0CoA) [cytosol]
   Genes: NP_214633 or NP_214918 or NP_215701 or NP_215722 or NP_214728 or NP_218023 or NP_216037 or YP_177983 or NP_214784 or NP_216900 or NP_218343 or NP_215574 or YP_177686 or NP_218078 or NP_214680 or NP_215943 or NP_217446 or NP_217457 or NP_217466 or NP_217021 or NP_217605

556. btn p+h p→btn c+h c
   btn p Biotin [periplasm] + h p H+ [periplasm] => h c H+ [cytosol] + btn c Biotin [cytosol]

557. h p+so4 p→h c+so4 c
   h p H+ [periplasm] + so4 p Sulfate [periplasm] => h c H+ [cytosol] + so4 c Sulfate [cytosol]
   Genes: NP_216255

558. csn p+h p→csn c+h c
   csn p Cytosine [periplasm] + h p H+ [periplasm] => h c H+ [cytosol] + csn c Cytosine [cytosol]

559. 2dmmql8 c+h p+tmao p→2dmmq8 c+h2o p+tma p
   tmao p Trimethylamine N-oxide [periplasm] + 2dmmql8 c 2-Demethylmenaquinol 8 [cytosol] + h p H+ [periplasm] => 2dmmq8 c 2-Demethylmenaquinone 8 [cytosol] + tma p Trimethylamine [periplasm] + h2o p H2O H2O [periplasm]